AGORA2 Parabacteroides merdae CL03T12C32: Pyrimidine synthesis
Organism: Parabacteroides merdae CL03T12C32
10 reactions and 18 genes.
Reactions are grouped by the subsystem they have in other AGORA2 strains.

1. Carbamoyl-Phosphate Synthase (Glutamine-Hydrolysing) (CBPS), EC 6.3.5.5
   2 ATP + L-glutamine + H2O + Bicarbonate => 2 ADP + Carbamoyl phosphate + L-glutamate + 2 H+ + phosphate  (cytoplasm)
   Genes: 999420.3.1124_1.peg or 999420.3.1125_4.peg or 999420.3.3084_1.peg
   Rhea 18636; KEGG R00575; MetaNetX MNXR96485

2. aspartate carbamoyltransferase (ASPCT), EC 2.1.3.2
   L-aspartate + Carbamoyl phosphate => N-Carbamoyl-L-aspartate + H+ + phosphate  (cytoplasm)
   Genes: 999420.3.461_5.peg
   Rhea 20016; KEGG R01397; MetaNetX MNXR96080

3. Dihydroorotase (DHORTS), EC 3.5.2.3
   (S)-dihydroorotate + H2O <=> N-Carbamoyl-L-aspartate + H+  (cytoplasm)
   Genes: 999420.3.1329_6.peg
   Rhea 24299; KEGG R01993; MetaNetX MNXR97428

4. CTP Synthase (Glutamine) (CTPS2), EC 6.3.4.2
   ATP + L-glutamine + H2O + UTP => ADP + CTP + L-glutamate + 2 H+ + phosphate  (cytoplasm)
   Genes: 999420.3.3788_19.peg
   Rhea 26429; KEGG R00573; MetaNetX MNXR96945

5. Orotidine-5-phosphate pyrophosphate phosphoribosyltransferase (OROTPT), EC 2.4.2.10
   Orotate + 5-Phospho-alpha-D-ribose 1-diphosphate => Orotidine 5-phosphate + Diphosphate  (cytoplasm)
   Genes: 999420.3.4067_13.peg
   MetaNetX MNXR69599

6. Orotidine-5-Phosphate Decarboxylase (OMPDC), EC 4.1.1.23
   H+ + Orotidine 5-phosphate => CO2 + UMP  (cytoplasm)
   Genes: 999420.3.2750_14.peg
   Rhea 11599; KEGG R00965; MetaNetX MNXR102190

7. Uridine Kinase (ATP:Uridine) (URIK1), EC 2.7.1.213, 2.7.1.48
   ATP + Uridine => ADP + H+ + UMP  (cytoplasm)
   Genes: HMPREF1060_RS08900
   KEGG R00964; MetaNetX MNXR105162

8. uridine kinase (GTP:Uridine) (URIK2), EC 2.7.1.48
   GTP + Uridine => GDP + H+ + UMP  (cytoplasm)
   Genes: HMPREF1060_RS08900
   KEGG R00968; MetaNetX MNXR105163

9. uridine kinase (ITP:Uridine) (URIK3), EC 2.7.1.48
   ITP(3-) + Uridine => H+ + IDP(3-) + UMP  (cytoplasm)
   Genes: HMPREF1060_RS08900
   KEGG R00970; MetaNetX MNXR105164

10. yUMP synthetase (YUMPS), EC 4.2.1.70
   alpha-D-Ribose 5-phosphate + uracil <=> H2O + Pseudouridine 5-phosphate  (cytoplasm)
   Genes: (HMPREF1060_RS11220 and (HMPREF1060_RS17830 or WP_036658923.1)) or (HMPREF1060_RS20295 and (HMPREF1060_RS14560 or WP_005646707.1) and (WP_005648211.1 or HMPREF1060_RS19370) and unknown gene and HMPREF1060_RS12335 and unknown gene)
   MetaNetX MNXR70083

Genes: 999420.3.461_5.peg, 999420.3.1124_1.peg, 999420.3.1125_4.peg, 999420.3.3084_1.peg, 999420.3.3788_19.peg, 999420.3.1329_6.peg, 999420.3.2750_14.peg, 999420.3.4067_13.peg, HMPREF1060_RS08900, HMPREF1060_RS11220, HMPREF1060_RS17830, WP_036658923.1, HMPREF1060_RS20295, HMPREF1060_RS14560, WP_005646707.1, WP_005648211.1, HMPREF1060_RS19370, HMPREF1060_RS12335